463025.4 (emmamglass/ProbioticsAndWomensHealth): Tyrosine metabolism
Organism: Bordetella bronchialis
17 reactions and 41 genes.
The model file names no subsystems; reactions are grouped by the subsystem or pathway that their identifiers have in BiGG, VMH, KEGG or MetaCyc, so a group may be only a fragment of its pathway.
Identifiers like lfu:HR49_11570 are KEGG genes, often of other species, which seem to stand in for this genome's matching genes.

1. 3,4-Dihydroxyphenylglycolaldehyde Reductase, EC 1.1.1.1
   3,4-Dihydroxymandelaldehyde + NADH + H+ <=> 3,4-Dihydroxyphenylethyleneglycol + NAD  (cytosol)
   Genes: lfu:HR49_11570 or bxe:Bxe_C1266 or bhz:ACR54_02022 or nen:NCHU2750_03280 or bbro:BAU06_13590 or bbro:BAU06_19255 or bbro:BAU06_00940 or rle:pRL100135 or reh:H16_B1699 or bxe:Bxe_B2357 or rle:RL3344 or esi:Exig_1536 or rle:pRL120602 or acac:EYQ97_13520 or sli:Slin_4200 or bxe:Bxe_B1066

2. 5-Oxopent-3-ene-1,2,5-tricarboxylate carboxy-lyase, EC 4.1.1.68
   5-Carboxy-2-oxohept-3-enedioate + H+ => 2-Hydroxyhepta-2,4-dienedioate + CO2  (cytosol)
   Genes: sro:Sros_7522 or celh:GXP71_06015 or bok:DM82_4772

3. rxn02885, EC 5.3.2.M1, 5.3.3.-
   2-Oxohept-3-enedioate <=> 2-Hydroxyhepta-2,4-dienedioate  (cytosol)
   Genes: sro:Sros_7522 or celh:GXP71_06015 or bok:DM82_4772

4. 2,4-dihydroxyhept-2-enedioate hydro-lyase, EC 4.2.1.-
   H2O + 2-Hydroxyhepta-2,4-dienedioate <=> 2,4-Dihydroxyhept-2-enedioate  (cytosol)
   Genes: bbro:BAU06_03675

5. rxn01203, EC 4.1.2.-
   Pyruvate + 4-Oxobutanoate <=> 2,4-Dihydroxyhept-2-enedioate  (cytosol)
   Genes: bbro:BAU06_03710 or bbro:BAU06_22275 or bbro:BAU06_09910

6. rxn02883, EC 4.2.1.-
   H2O + 2-Oxohept-3-enedioate <=> 2,4-Dihydroxyhept-2-enedioate  (cytosol)
   Genes: bbro:BAU06_03675

7. L Tyrosine Carboxy Lyase Tyramine Forming, EC 4.1.1.25, 4.1.1.28
   L-Tyrosine + H+ => Tyramine + CO2  (cytosol)
   Genes: acm:AciX9_2090 or hee:hmeg3_01540 or bbro:BAU06_07070

8. 3,4-Dihydroxy-L-Phenylalanine Carboxy-Lyase, EC 4.1.1.25, 4.1.1.28
   L-Dopa + H+ => Dopamine + CO2  (cytosol)
   Genes: acm:AciX9_2090 or hee:hmeg3_01540 or bbro:BAU06_07070

9. Gentisate:oxygen 1,2-oxidoreductase (decyclizing), EC 1.13.11.4
   Gentisate + O2 => Maleylpyruvate + H+  (cytosol)
   Genes: dih:G7047_06805 or bbro:BAU06_22990 or aad:TC41_1829

10. 3-Maleylpyruvate cis-trans-isomerase, EC 5.2.1.2, 5.2.1.4
   Maleylpyruvate <=> 3-Fumarylpyruvate  (cytosol)
   Genes: bbro:BAU06_17690

11. 3-Fumarylpyruvate Fumarylhydrolase, EC 3.7.1.-, 3.7.1.20, 3.7.1.5
   3-Fumarylpyruvate + H2O => Pyruvate + H+ + Fumarate  (cytosol)
   Genes: bbro:BAU06_09125 or bgo:BM43_5746 or hyb:Q5W_01220 or bbro:BAU06_22995 or gjf:M493_07445

12. 3,4-Dihydroxy-L-Phenylalanine:Oxygen 4,5-Oxidoreductase (Recyclizing), EC 1.13.11.-, 1.13.11.29
   O2 + L-Dopa => 4-(L-Alanin-3-yl)-2-hydroxy-cis,cis-muconate 6-semialdehyde + H+  (cytosol)
   Genes: bbro:BAU06_07680

13. 3-Hydroxyphenylacetate,NADH:oxygen oxidoreductase (3-hydroxylating), EC 1.14.13.3, 1.14.14.9
   3-Hydroxyphenylacetate + NADH + O2 + H+ => Homoprotocatechuate + H2O + NAD  (cytosol)
   Genes: roa:Pd630_LPD00219

14. 4-hydroxyphenylacetate,NADH:oxygen oxidoreductase (3-hydroxylating), EC 1.14.13.3, 1.14.14.9
   4-Hydroxyphenylacetate + NADH + O2 + H+ => Homoprotocatechuate + H2O + NAD  (cytosol)
   Genes: roa:Pd630_LPD00219

15. Homogentisate 1,2-dioxygenase, EC 1.13.11.5
   O2 + Homogentisate => H+ + 4-Maleylacetoacetate  (cytosol)
   Genes: bbro:BAU06_02635

16. Maleylacetoacetate Isomerase, Nucleus, EC 5.2.1.2
   4-Maleylacetoacetate <=> Fumarylacetoacetate  (cytosol)
   Genes: bbro:BAU06_23010

17. 4-Fumarylacetoacetate fumarylhydrola, EC 3.7.1.2
   Fumarylacetoacetate + H2O => H+ + Fumarate + Acetoacetate  (cytosol)
   Genes: bbro:BAU06_14105 or bbro:BAU06_02630

Genes: lfu:HR49_11570, bxe:Bxe_C1266, bhz:ACR54_02022, nen:NCHU2750_03280, bbro:BAU06_13590, bbro:BAU06_19255, bbro:BAU06_00940, rle:pRL100135, reh:H16_B1699, bxe:Bxe_B2357, rle:RL3344, esi:Exig_1536, rle:pRL120602, acac:EYQ97_13520, sli:Slin_4200, bxe:Bxe_B1066, sro:Sros_7522, celh:GXP71_06015, bok:DM82_4772, bbro:BAU06_17690, acm:AciX9_2090, hee:hmeg3_01540, bbro:BAU06_07070, dih:G7047_06805, bbro:BAU06_22990, aad:TC41_1829, bbro:BAU06_14105, bbro:BAU06_02630, bbro:BAU06_03710, bbro:BAU06_22275, bbro:BAU06_09910, bbro:BAU06_07680, bbro:BAU06_09125, bgo:BM43_5746, hyb:Q5W_01220, bbro:BAU06_22995, gjf:M493_07445, roa:Pd630_LPD00219, bbro:BAU06_03675, bbro:BAU06_23010, bbro:BAU06_02635